Published model STM_v1_0: Translation
Organism: Salmonella enterica subsp. enterica serovar Typhimurium str. LT2
1 reaction and 1 gene.
The model file names no subsystems; reactions are grouped by the subsystem or pathway that their identifiers have in BiGG, VMH, KEGG or MetaCyc, so a group may be only a fragment of its pathway.

reaction | equation | compartment | EC | gene rule | PMID
PSUDS: Pseudouridylate synthase | 2 H + alpha-D-Ribose-5-phosphate + Uracil => H2O + Pseudouridine 5-phosphate | cytosol | - | rluD [STM2662] | -